One subsystem of 1919250.0 (lanl/friendlyNets), a genome-scale metabolic model of Truepera sp. bin119: 6 reactions and 4 genes.
The model file names no subsystems; reactions are grouped by the subsystem or pathway that their identifiers have in BiGG, VMH, KEGG or MetaCyc, so a group may be only a fragment of its pathway.

1. ATP:alpha-D-glucose-1-phosphate adenylyltransferase, EC 2.7.7.27
   ATP + Glucose-1-phosphate => ADPglucose + PPi  (cytosol)
   Genes: MCY4355453.1

2. Maltose:phosphate 1-beta-D-glucosyltransferase, EC 2.4.1.8
   Phosphate + Maltose <=> beta-D-Glucose 1-phosphate + D-Glucose  (cytosol)
   Genes: MCY4353639.1

3. Amylomaltase (maltotetraose), EC 2.4.1.25, 2.4.1.8, 3.2.1.20
   Maltose + Maltotetraose <=> D-Glucose + Maltopentaose  (cytosol)
   Genes: MCY4355158.1

4. Amylomaltase (maltopentaose), EC 2.4.1.25, 2.4.1.8, 3.2.1.20
   Maltose + Maltopentaose <=> Maltohexaose + D-Glucose  (cytosol)
   Genes: MCY4355158.1

5. Amylomaltase (maltotriose), EC 2.4.1.25, 2.4.1.8, 3.2.1.20
   Maltose + Amylotriose <=> D-Glucose + Maltotetraose  (cytosol)
   Genes: MCY4355158.1

6. Sucrose 6-phosphate fructohydrolase, EC 3.2.1.26
   6-Phosphosucrose + H2O <=> D-glucose-6-phosphate + D-Fructose  (cytosol)
   Genes: MCY4355633.1

Subsystem: Starch and sucrose metabolism